Metabolic pathways - Bacillus velezensis UCMB5033 (part 7 of 8)
KEGG pathway bama01100
Organism: Bacillus velezensis UCMB5033 (Prokaryotes > Bacteria > Bacilli > Bacillus)
The steps and any description are KEGG's general ones. This genome's genes are matched to them by orthology.

Further reactions:
* Links Menaquinol and Menaquinone. 2 Menaquinol + Oxygen + n H+ <=> 2 Menaquinone + 2 H2O + n H+ (R09492, EC 7.1.1.5). Catalysed by cytochrome aa3-600 menaquinol oxidase subunit II: qoxA (RBAU_3674); cytochrome aa3-600 menaquinol oxidase subunit I: qoxB (RBAU_3673); cytochrome aa3-600 menaquinol oxidase subunit III: qoxC (RBAU_3672); cytochrome aa3-600 menaquinol oxidase subunit IV: qoxD (RBAU_3671).
* Menaquinone <=> Menaquinol. Menaquinone + H+ + NADH <=> Menaquinol + NAD+ (R02964, EC 1.6.5.2). Catalysed by NAD(P)H dehydrogenase (quinone): RBAU_0820; NAD(P)H dehydrogenase (quinone): yhcB (RBAU_0893).
* 2-Polyprenyl-6-methoxy-1,4-benzoquinone <=> 2-Polyprenyl-3-methyl-6-methoxy-1,4-benzoquinone. 2-Polyprenyl-6-methoxy-1,4-benzoquinone + S-Adenosyl-L-methionine <=> 2-Polyprenyl-3-methyl-6-methoxy-1,4-benzoquinone + S-Adenosyl-L-homocysteine (R08774). Catalysed by demethylmenaquinone methyltransferase / 2-methoxy-6-polyprenyl-1,4-benzoquinol methylase: menH.
* Links Ubiquinol and Ubiquinone. 2 Ubiquinol + Oxygen + 4 H+ <=> 2 Ubiquinone + 2 H2O + 4 H+ (R11325, EC 7.1.1.7). Catalysed by cytochrome bd ubiquinol oxidase subunit I: ythA (RBAU_2907), cydA (RBAU_3730); cytochrome bd ubiquinol oxidase subunit II: ythB (RBAU_2908), cydB (RBAU_3729).
* L-Homocysteine <=> Hydrogen sulfide. L-Homocysteine + H2O <=> Hydrogen sulfide + Ammonia + 2-Oxobutanoate (R01283, EC 4.4.1.2). Catalysed by cystathionine gamma-lyase / homocysteine desulfhydrase: mccB.
* L-Homocysteine <=> L-Methionine. S-Methyl-L-methionine + L-Homocysteine <=> 2 L-Methionine (R11063, EC 2.1.1.10). Catalysed by homocysteine S-methyltransferase: ybgG (RBAU_0250).
* meso-2,6-Diaminoheptanedioate <=> UDP-N-acetylmuramoyl-L-alanyl-gamma-D-glutamyl-meso-2,6-diaminopimelate. ATP + UDP-N-acetylmuramoyl-L-alanyl-D-glutamate + meso-2,6-Diaminoheptanedioate <=> ADP + Orthophosphate + UDP-N-acetylmuramoyl-L-alanyl-gamma-D-glutamyl-meso-2,6-diaminopimelate (R02788, EC 6.3.2.13). Catalysed by UDP-N-acetylmuramoyl-L-alanyl-D-glutamate--2,6-diaminopimelate ligase: murE (RBAU_1480).
* UDP-N-acetylmuramoyl-L-alanyl-gamma-D-glutamyl-meso-2,6-diaminopimelate <=> UDP-N-acetylmuramoyl-L-alanyl-D-glutamyl-6-carboxy-L-lysyl-D-alanyl-D-alanine. ATP + UDP-N-acetylmuramoyl-L-alanyl-gamma-D-glutamyl-meso-2,6-diaminopimelate + D-Alanyl-D-alanine <=> ADP + Orthophosphate + UDP-N-acetylmuramoyl-L-alanyl-D-glutamyl-6-carboxy-L-lysyl-D-alanyl-D-alanine (R04617, EC 6.3.2.10). Catalysed by UDP-N-acetylmuramoyl-tripeptide--D-alanyl-D-alanine ligase: murF (RBAU_0465).
* UDP-N-acetylmuramoyl-L-alanyl-D-glutamyl-6-carboxy-L-lysyl-D-alanyl-D-alanine <=> Undecaprenyl-diphospho-N-acetylmuramoyl-L-alanyl-D-glutamyl-meso-2,6-diaminopimeloyl-D-alanyl-D-alanine. UDP-N-acetylmuramoyl-L-alanyl-D-glutamyl-6-carboxy-L-lysyl-D-alanyl-D-alanine + di-trans,poly-cis-Undecaprenyl phosphate <=> UMP + Undecaprenyl-diphospho-N-acetylmuramoyl-L-alanyl-D-glutamyl-meso-2,6-diaminopimeloyl-D-alanyl-D-alanine (R05630, EC 2.7.8.13). Catalysed by phospho-N-acetylmuramoyl-pentapeptide-transferase: mraY (RBAU_1481).
* Undecaprenyl-diphospho-N-acetylmuramoyl-L-alanyl-D-glutamyl-meso-2,6-diaminopimeloyl-D-alanyl-D-alanine <=> Undecaprenyl-diphospho-N-acetylmuramoyl-(N-acetylglucosamine)-L-alanyl-D-glutamyl-meso-2,6-diaminopimeloyl-D-alanyl-D-alanine. Undecaprenyl-diphospho-N-acetylmuramoyl-L-alanyl-D-glutamyl-meso-2,6-diaminopimeloyl-D-alanyl-D-alanine + UDP-N-acetyl-alpha-D-glucosamine <=> Undecaprenyl-diphospho-N-acetylmuramoyl-(N-acetylglucosamine)-L-alanyl-D-glutamyl-meso-2,6-diaminopimeloyl-D-alanyl-D-alanine + UDP (R05032, EC 2.4.1.227). Catalysed by UDP-N-acetylglucosamine--N-acetylmuramyl-(pentapeptide) pyrophosphoryl-undecaprenol N-acetylglucosamine transferase: murG (RBAU_1484).
* Sucrose <=> D-Glucose + D-Fructose. Sucrose + H2O <=> D-Fructose + D-Glucose (R00801, EC 3.2.1.10, 3.2.1.20, 3.2.1.26). Catalysed by oligo-1,6-glucosidase: ycdG; alpha-glucosidase: yugT (RBAU_2962); beta-fructofuranosidase: fruA (RBAU_3318), sacA (RBAU_3662).
* D-Glucose <=> Sucrose. D-Glucose + Levan <=> Sucrose + Levan (R05140, EC 2.4.1.10). Catalysed by levansucrase: sacB (RBAU_3886).
* alpha,alpha'-Trehalose 6-phosphate <=> D-Glucose. H2O + alpha,alpha'-Trehalose 6-phosphate <=> D-Glucose + D-Glucose 6-phosphate (R00837, EC 3.2.1.122, 3.2.1.93). Catalysed by trehalose-6-phosphate hydrolase: treA (RBAU_0774); maltose-6'-phosphate glucosidase: malA (RBAU_0811).
* Cellulose <=> Cellodextrin. Cellulose + H2O <=> Cellulose + Cellodextrin (R11307, EC 3.2.1.4). Catalysed by endoglucanase: eglS (RBAU_1784).
* Cellodextrin <=> Cellobiose (R11308, EC 3.2.1.4). Catalysed by endoglucanase: eglS.
* D-Glucuronolactone <=> D-Glucarate. D-Glucuronolactone + NAD+ + 2 H2O <=> D-Glucarate + NADH + H+ (R02957, EC 1.2.1.3). Catalysed by aldehyde dehydrogenase (NAD+): dhaS, ywdH, aldX.
* L-Arabinose <=> L-Ribulose (R01761, EC 5.3.1.4). Catalysed by L-arabinose isomerase: araA (RBAU_2723).
* O-Succinyl-L-homoserine <=> 2-Oxobutanoate. O-Succinyl-L-homoserine + H2O <=> 2-Oxobutanoate + Succinate + Ammonia (R00999, EC 2.5.1.48). Catalysed by cystathionine gamma-synthase: metI.
* O-Succinyl-L-homoserine <=> L-Homocysteine. O-Succinyl-L-homoserine + Hydrogen sulfide <=> L-Homocysteine + Succinate (R01288, EC 2.5.1.48). Catalysed by cystathionine gamma-synthase: metI.
* Indole-3-acetaldehyde <=> Indole-3-acetate. Indole-3-acetaldehyde + NAD+ + H2O <=> Indole-3-acetate + NADH + H+ (R02678, EC 1.2.1.3). Catalysed by aldehyde dehydrogenase (NAD+): dhaS, ywdH, aldX.
* 3-Hydroxyanthranilate <=> Cinnavalininate. 2 3-Hydroxyanthranilate + 4 Oxygen <=> Cinnavalininate + 2 Superoxide + 2 Hydrogen peroxide + 2 H+ (R02670, EC 1.11.1.6). Catalysed by catalase: katA (RBAU_0871), katX (RBAU_3723), katE (RBAU_3746).
* Nicotinate D-ribonucleotide <=> Nicotinate. Nicotinate D-ribonucleotide + Diphosphate + ADP + Orthophosphate <=> Nicotinate + 5-Phospho-alpha-D-ribose 1-diphosphate + ATP + H2O + H+ (R01724, EC 6.3.4.21). Catalysed by nicotinate phosphoribosyltransferase: pncB (RBAU_3013).
* Nicotinate D-ribonucleotide <=> Nicotinate D-ribonucleoside. Nicotinate D-ribonucleotide + H2O <=> Nicotinate D-ribonucleoside + Orthophosphate (R03346, EC 3.1.3.5). Catalysed by 5'-nucleotidase: yhcR; 2',3'-cyclic-nucleotide 2'-phosphodiesterase / 3'-nucleotidase / 5'-nucleotidase: yfkN.
* Nicotinate D-ribonucleoside <=> Nicotinate. Nicotinate D-ribonucleoside + Orthophosphate <=> Nicotinate + alpha-D-Ribose 1-phosphate + H+ (R02295, EC 2.4.2.1). Catalysed by purine-nucleoside phosphorylase: pupG; purine-nucleoside phosphorylase: deoD.
* NAD+ <=> NADP+. ATP + NAD+ <=> ADP + NADP+ (R00104, EC 2.7.1.23). Catalysed by NAD+ kinase: ppnKA (RBAU_1123), ppnKB (RBAU_2786).
* NAD+ <=> Nicotinamide. NAD+ + Histone N6-acetyl-L-lysine + H2O <=> Nicotinamide + Histone-L-lysine + O-Acetyl-ADP-ribose + H+ (R10633, EC 2.3.1.286). Catalysed by NAD-dependent protein deacetylase/lipoamidase: srtN (RBAU_0950).
* NAD+ <=> Nicotinamide. NAD+ + Protein N6-acetyl-L-lysine + H2O <=> Nicotinamide + Protein lysine + O-Acetyl-ADP-ribose + H+ (R10634, EC 2.3.1.286). Catalysed by NAD-dependent protein deacetylase/lipoamidase: srtN.
* dGDP <=> dGTP. dGTP + Pyruvate <=> dGDP + Phosphoenolpyruvate (R01858, EC 2.7.1.40). Catalysed by pyruvate kinase: pyk.
* dGDP <=> dGMP. ATP + dGMP <=> ADP + dGDP (R02090, EC 2.7.4.8). Catalysed by guanylate kinase: gmk.
* dCDP <=> dCMP. ATP + dCMP <=> ADP + dCDP (R01665, EC 2.7.4.25). Catalysed by CMP/dCMP kinase: cmk.
* 4-Methyl-2-oxopentanoate <=> L-Leucine. L-Leucine + H2O + NAD+ <=> 4-Methyl-2-oxopentanoate + Ammonia + NADH + H+ (R01088, EC 1.4.1.9). Catalysed by leucine dehydrogenase: bcd.
* Links Enzyme N6-(lipoyl)lysine + 4-Methyl-2-oxopentanoate and [Dihydrolipoyllysine-residue (2-methylpropanoyl)transferase] S-(3-methylbutanoyl)dihydrolipoyllysine. 4-Methyl-2-oxopentanoate + Enzyme N6-(lipoyl)lysine <=> [Dihydrolipoyllysine-residue (2-methylpropanoyl)transferase] S-(3-methylbutanoyl)dihydrolipoyllysine + CO2 (R01702, EC 1.2.4.4). Catalysed by 2-oxoisovalerate dehydrogenase E1 component subunit alpha: bkdAA; 2-oxoisovalerate dehydrogenase E1 component subunit beta: bkdAB.
* 1,4-beta-D-Mannan <=> D-Mannose. 1,4-beta-D-Mannan + (n-1) H2O <=> n D-Mannose (R01332, EC 3.2.1.78). Catalysed by mannan endo-1,4-beta-mannosidase: gmuG (RBAU_3722).
* L-Alanine <=> Pyruvate. L-Alanine + NAD+ + H2O <=> Pyruvate + Ammonia + NADH + H+ (R00396, EC 1.4.1.1). Catalysed by alanine dehydrogenase: ald (RBAU_3029).
* L-Alanine <=> D-Alanine (R00401, EC 5.1.1.1). Catalysed by alanine racemase: alrA (RBAU_0472), alrB (RBAU_2390).
* 2,3-Dihydroxytoluene <=> 2-Hydroxy-6-keto-2,4-heptadienoate. 2,3-Dihydroxytoluene + Oxygen <=> 2-Hydroxy-6-keto-2,4-heptadienoate (R04089, EC 1.13.11.2). Catalysed by catechol 2,3-dioxygenase: catE.
* Formate <=> CO2. Formate + NAD+ <=> H+ + CO2 + NADH (R00519, EC 1.17.1.9). Catalysed by formate dehydrogenase major subunit: yjgC (RBAU_1182), yrhE (RBAU_2569).
* Formate <=> Oxalate. Oxalate <=> Formate + CO2 (R00522, EC 4.1.1.2). Catalysed by oxalate decarboxylase: oxdC (RBAU_2206), oxdC (RBAU_3170).
* N(omega)-Hydroxyarginine <=> Nitric oxide. 2 N(omega)-Hydroxyarginine + Reduced flavodoxin + 2 Oxygen <=> 2 L-Citrulline + 2 Nitric oxide + Oxidized flavodoxin + 2 H2O (R11713, EC 1.14.14.47). Catalysed by nitric-oxide synthase, bacterial: nosA (RBAU_0759).
* L-Arginine <=> D-Arginine (R00567, EC 5.1.1.10). Catalysed by amino-acid racemase: racD, racX.
* D-Arginine <=> 5-Guanidino-2-oxopentanoate. D-Arginine + 2-Oxo acid <=> 5-Guanidino-2-oxopentanoate + D-Amino acid (R02924, EC 2.6.1.21). Catalysed by D-alanine transaminase: dat.
* L-Arginine <=> N(omega)-Hydroxyarginine. 2 L-Arginine + 2 Reduced flavodoxin + 2 Oxygen <=> 2 N(omega)-Hydroxyarginine + 2 Oxidized flavodoxin + 2 H2O (R11712, EC 1.14.14.47). Catalysed by nitric-oxide synthase, bacterial: nosA.
* L-Citrulline <=> L-Arginine. 2 L-Arginine + 3 Reduced flavodoxin + 4 Oxygen <=> 2 L-Citrulline + 2 Nitric oxide + 3 Oxidized flavodoxin + 4 H2O (R11711, EC 1.14.14.47). Catalysed by nitric-oxide synthase, bacterial: nosA.
* Indole <=> L-Tryptophan. L-Serine + Indole <=> L-Tryptophan + H2O (R00674, EC 4.2.1.20). Catalysed by tryptophan synthase alpha chain: trpA; tryptophan synthase beta chain: trpB.
* Pyridoxamine phosphate <=> Pyridoxamine. ATP + Pyridoxamine <=> ADP + Pyridoxamine phosphate (R02493, EC 2.7.1.35). Catalysed by pyridoxine kinase: pdxK.
* D-Glucono-1,5-lactone <=> beta-D-Glucose. beta-D-Glucose + NAD+ <=> D-Glucono-1,5-lactone + NADH + H+ (R01520, EC 1.1.1.47). Catalysed by glucose 1-dehydrogenase: ycdF (RBAU_0281), gdh (RBAU_0391).
* D-Glucono-1,5-lactone <=> beta-D-Glucose. beta-D-Glucose + NADP+ <=> D-Glucono-1,5-lactone + NADPH + H+ (R01521, EC 1.1.1.47). Catalysed by glucose 1-dehydrogenase: ycdF, gdh.
* D-Gluconic acid <=> 6-Phospho-D-gluconate. ATP + D-Gluconic acid <=> ADP + 6-Phospho-D-gluconate (R01737, EC 2.7.1.12). Catalysed by gluconokinase: gntK (RBAU_3279).
* O-Phospho-L-serine <=> L-Cysteine. O-Phospho-L-serine + Hydrogen sulfide <=> L-Cysteine + Orthophosphate (R07274, EC 2.5.1.47). Catalysed by cysteine synthase: cysK, ytkP.
* Thiamine <=> 5-(2-Hydroxyethyl)-4-methylthiazole + 4-Amino-5-hydroxymethyl-2-methylpyrimidine. Thiamine + H2O <=> 4-Amino-5-hydroxymethyl-2-methylpyrimidine + 5-(2-Hydroxyethyl)-4-methylthiazole + H+ (R02133, EC 3.5.99.2). Catalysed by thiaminase (transcriptional activator TenA): tenA (RBAU_1128).
* N-Formyl-4-amino-5-aminomethyl-2-methylpyrimidine <=> 4-Amino-5-aminomethyl-2-methylpyrimidine. N-Formyl-4-amino-5-aminomethyl-2-methylpyrimidine + H2O <=> 4-Amino-5-aminomethyl-2-methylpyrimidine + Formate (R11313, EC 3.5.1.-). Catalysed by formylaminopyrimidine deformylase: thiQ (RBAU_1494).
* 4-Amino-5-aminomethyl-2-methylpyrimidine <=> 4-Amino-5-hydroxymethyl-2-methylpyrimidine. 4-Amino-5-aminomethyl-2-methylpyrimidine + H2O <=> 4-Amino-5-hydroxymethyl-2-methylpyrimidine + Ammonia (R09993, EC 3.5.99.2). Catalysed by thiaminase (transcriptional activator TenA): tenA.
* Thymine <=> Thymidine. Thymidine + Orthophosphate <=> Thymine + 2-Deoxy-D-ribose 1-phosphate (R01570, EC 2.4.2.2). Catalysed by pyrimidine-nucleoside phosphorylase: pdp.
* Thymidine <=> dTMP. ATP + Thymidine <=> ADP + dTMP (R01567, EC 2.7.1.21). Catalysed by thymidine kinase: tdk (RBAU_3558).
* dTTP <=> dTMP. dTTP + H2O <=> dTMP + Diphosphate (R11323, EC 3.6.1.-). Catalysed by nucleoside triphosphate pyrophosphatase: maf.
* Thymidine <=> dTMP. dTMP + H2O <=> Thymidine + Orthophosphate (R01569, EC 3.1.3.5). Catalysed by 5'-nucleotidase: yhcR; 2',3'-cyclic-nucleotide 2'-phosphodiesterase / 3'-nucleotidase / 5'-nucleotidase: yfkN.
* 7,8-Diaminononanoate <=> 8-Amino-7-(carboxyamino)nonanoate. 7,8-Diaminononanoate + CO2 <=> 8-Amino-7-(carboxyamino)nonanoate (R12933, EC 6.3.3.3). Catalysed by dethiobiotin synthetase: bioD.
* 3-Hydroxypimeloyl-CoA <=> 3-Oxopimeloyl-CoA. 3-Hydroxypimeloyl-CoA + NAD+ <=> 3-Oxopimeloyl-CoA + NADH + H+ (R05305, EC 1.1.1.35). Catalysed by 3-hydroxyacyl-CoA dehydrogenase: fadN.
* 3-Oxopimeloyl-CoA <=> Glutaryl-CoA. 3-Oxopimeloyl-CoA + CoA <=> Glutaryl-CoA + Acetyl-CoA (R05586, EC 2.3.1.16). Catalysed by acetyl-CoA acyltransferase: fadA.
* Biotin <=> Biotinyl-5'-AMP. ATP + Biotin <=> Diphosphate + Biotinyl-5'-AMP (R01074, EC 6.3.4.15). Catalysed by BirA family transcriptional regulator, biotin operon repressor / biotin---[acetyl-CoA-carboxylase] ligase: birA (RBAU_2198).
* Biotinyl-5'-AMP <=> Holo-[carboxylase]. Biotinyl-5'-AMP + Apo-[carboxylase] <=> AMP + Holo-[carboxylase] (R05145, EC 6.3.4.15). Catalysed by BirA family transcriptional regulator, biotin operon repressor / biotin---[acetyl-CoA-carboxylase] ligase: birA.
* Allantoate <=> (S)-Ureidoglycine. Allantoate + H2O <=> (S)-Ureidoglycine + Ammonia + CO2 (R02423, EC 3.5.3.9). Catalysed by allantoate deiminase: pucF (RBAU_3088).
* Urea <=> HCO3-. Urea + 2 H2O <=> HCO3- + 2 Ammonia (R13420, EC 3.5.1.5). Catalysed by urease subunit alpha: ureC (RBAU_3516); urease subunit beta: ureB (RBAU_3517); urease subunit gamma: ureA (RBAU_3518).
* HCO3- <=> CO2. HCO3- + H+ <=> CO2 + H2O (R10092, EC 4.2.1.1). Catalysed by carbonic anhydrase: ytiB (RBAU_2905), yvdA (RBAU_3329); carbonic anhydrase: ytoA (RBAU_2889).
* (S)-Ureidoglycine <=> Glycine. (S)-Ureidoglycine + Glyoxylate <=> Glycine + Oxalureate (R10908, EC 2.6.1.112). Catalysed by (S)-ureidoglycine---glyoxylate transaminase: pucG (RBAU_3087).
* Starch <=> Dextrin. Starch <=> Dextrin + Maltose (R02112, EC 3.2.1.1). Catalysed by alpha-amylase: amyE (RBAU_0300).
* Maltodextrin <=> Maltose. Maltodextrin + H2O <=> Maltose (R11262, EC 3.2.1.1). Catalysed by alpha-amylase: amyE.
* Maltose <=> D-Glucose. Maltose + H2O <=> 2 D-Glucose (R00028, EC 3.2.1.20). Catalysed by alpha-glucosidase: yugT.
* Tetrahydrobiopterin <=> 7,8-Dihydrobiopterin. Tetrahydrobiopterin + NADP+ <=> 7,8-Dihydrobiopterin + NADPH + H+ (R11765, EC 1.5.1.3). Catalysed by dihydrofolate reductase: dfrA, RBAU_2005.
* N-Acylsphingosine <=> Glucosylceramide. Glucosylceramide + H2O <=> D-Glucose + N-Acylsphingosine (R01498, EC 3.2.1.45). Catalysed by glucosylceramidase: RBAU_1905.
* Reduced FMN <=> FMN. Reduced FMN + NADP+ <=> FMN + NADPH + H+ (R05706, EC 1.5.1.38, 1.5.1.39). Catalysed by FMN reductase (NADPH): nfrAA (RBAU_3667); FMN reductase [NAD(P)H]: nfrAB.
* Reduced FMN <=> Prenylated FMNH2. Dimethylallyl phosphate + Reduced FMN <=> Prenylated FMNH2 + Orthophosphate (R11225, EC 2.5.1.129). Catalysed by flavin prenyltransferase: bsdB.
* L-Ribulose 5-phosphate <=> L-Ribulose. ATP + L-Ribulose <=> ADP + L-Ribulose 5-phosphate (R02439, EC 2.7.1.16). Catalysed by L-ribulokinase: araB.
* S-(Hydroxymethyl)glutathione <=> S-Formylglutathione. S-(Hydroxymethyl)glutathione + NAD+ <=> S-Formylglutathione + NADH + H+ (R06983, EC 1.1.1.284). Catalysed by S-(hydroxymethyl)glutathione dehydrogenase / alcohol dehydrogenase: RBAU_0330, adhB.
* Molybdoenzyme molybdenum cofactor <=> Guanylyl molybdenum cofactor. Molybdoenzyme molybdenum cofactor + GTP <=> Guanylyl molybdenum cofactor + Diphosphate (R11581, EC 2.7.7.77). Catalysed by molybdenum cofactor guanylyltransferase: mobA (RBAU_1385).
* Molybdoenzyme molybdenum cofactor <=> Cytidylyl molybdenum cofactor. Molybdoenzyme molybdenum cofactor + CTP <=> Cytidylyl molybdenum cofactor + Diphosphate (R11582, EC 2.7.7.76). Catalysed by molybdenum cofactor cytidylyltransferase: RBAU_3832.
* 5-Oxoproline <=> L-Glutamate. ATP + 5-Oxoproline + 2 H2O <=> ADP + Orthophosphate + L-Glutamate (R00251, EC 3.5.2.9). Catalysed by 5-oxoprolinase (ATP-hydrolysing) subunit A: ycsF (RBAU_0402).
* Propanoate <=> Propanoyl-CoA. ATP + Propanoate + CoA <=> AMP + Diphosphate + Propanoyl-CoA (R00925, EC 6.2.1.1). Catalysed by acetyl-CoA synthetase: ytcI, acsA.
* Propanoate <=> Propanoyl phosphate. ATP + Propanoate <=> ADP + Propanoyl phosphate (R01353, EC 2.7.2.1). Catalysed by acetate kinase: ackA.
* D-Tagatose 6-phosphate <=> D-Tagatose 1,6-bisphosphate. D-Tagatose 6-phosphate + ATP <=> D-Tagatose 1,6-bisphosphate + ADP (R03236, EC 2.7.1.11). Catalysed by 6-phosphofructokinase 1: pfkA.
* D-Tagatose 6-phosphate <=> D-Tagatose 1,6-bisphosphate. CTP + D-Tagatose 6-phosphate <=> CDP + D-Tagatose 1,6-bisphosphate (R03237, EC 2.7.1.11). Catalysed by 6-phosphofructokinase 1: pfkA.
* D-Tagatose 6-phosphate <=> D-Tagatose 1,6-bisphosphate. UTP + D-Tagatose 6-phosphate <=> UDP + D-Tagatose 1,6-bisphosphate (R03238, EC 2.7.1.11). Catalysed by 6-phosphofructokinase 1: pfkA.
* D-Tagatose 6-phosphate <=> D-Tagatose 1,6-bisphosphate. ITP + D-Tagatose 6-phosphate <=> IDP + D-Tagatose 1,6-bisphosphate (R03239, EC 2.7.1.11). Catalysed by 6-phosphofructokinase 1: pfkA.
* myo-Inositol 4-phosphate <=> myo-Inositol. myo-Inositol 4-phosphate + H2O <=> myo-Inositol + Orthophosphate (R01186, EC 3.1.3.25). Catalysed by myo-inositol-1(or 4)-monophosphatase: RBAU_0175, suhB.
* Glycerone <=> Glycerol. Glycerol + NAD+ <=> Glycerone + NADH + H+ (R01034, EC 1.1.1.6). Catalysed by glycerol dehydrogenase: gldA (RBAU_0558).
* 4-Aminobutyraldehyde <=> 4-Aminobutanoate. 4-Aminobutyraldehyde + NADP+ + H2O <=> 4-Aminobutanoate + NADPH + H+ (R01986, EC 1.2.1.3). Catalysed by aldehyde dehydrogenase (NAD+): dhaS, ywdH, aldX.
* 4-Aminobutyraldehyde <=> 4-Aminobutanoate. 4-Aminobutyraldehyde + NAD+ + H2O <=> 4-Aminobutanoate + NADH + H+ (R02549, EC 1.2.1.3). Catalysed by aldehyde dehydrogenase (NAD+): dhaS, ywdH, aldX.
* Putrescine <=> N-Acetylputrescine. Acetyl-CoA + Putrescine <=> CoA + N-Acetylputrescine (R01154, EC 2.3.1.57). Catalysed by diamine N-acetyltransferase: bltD (RBAU_0563).
* 3,4-Dihydroxymandelaldehyde <=> 3,4-Dihydroxyphenylethyleneglycol. 3,4-Dihydroxyphenylethyleneglycol + NAD+ <=> 3,4-Dihydroxymandelaldehyde + NADH + H+ (R04880, EC 1.1.1.1). Catalysed by S-(hydroxymethyl)glutathione dehydrogenase / alcohol dehydrogenase: RBAU_0330, adhB; alcohol dehydrogenase, propanol-preferring: adh.
* L-Glutamate 5-semialdehyde <=> L-Glutamate. L-Glutamate 5-semialdehyde + NAD+ + H2O <=> L-Glutamate + NADH + H+ (R00245, EC 1.2.1.88). Catalysed by 1-pyrroline-5-carboxylate dehydrogenase: putC, rocA.
* 3'-Phosphoadenylyl sulfate <=> Adenylyl sulfate. 3'-Phosphoadenylyl sulfate + H2O <=> Adenylyl sulfate + Orthophosphate (R00508, EC 3.1.3.7). Catalysed by bifunctional oligoribonuclease and PAP phosphatase NrnA: nrnA (RBAU_2771).
* D-Galactose <=> D-Tagatose (R13545, EC 5.3.1.4). Catalysed by L-arabinose isomerase: araA.
* Arabinan <=> L-Arabinose. Arabinan + H2O <=> Arabinan + L-Arabinose (R01762, EC 3.2.1.55). Catalysed by alpha-L-arabinofuranosidase: xsa (RBAU_2694), abfA (RBAU_2715); arabinoxylan arabinofuranohydrolase: xynD (RBAU_1790).
* Lactose <=> Lactose 6'-phosphate. Protein N(pi)-phospho-L-histidine + Lactose <=> Protein histidine + Lactose 6'-phosphate (R04393, EC 2.7.1.207). Catalysed by lactose PTS system EIIA component: lacF (RBAU_1171); lactose PTS system EIICB component: lacE (RBAU_1170).
* Lactose 6'-phosphate <=> D-Galactose 6-phosphate. Lactose 6'-phosphate + H2O <=> beta-D-Glucose + D-Galactose 6-phosphate (R03256, EC 3.2.1.85). Catalysed by 6-phospho-beta-galactosidase: lacG (RBAU_1172).
* Raffinose <=> Sucrose. Raffinose + H2O <=> D-Galactose + Sucrose (R01103, EC 3.2.1.22). Catalysed by alpha-galactosidase: melA (RBAU_2860).
* Raffinose <=> Melibiose. Raffinose + H2O <=> Melibiose + D-Fructose (R02410, EC 3.2.1.26). Catalysed by beta-fructofuranosidase: fruA, sacA.
* Melibiose <=> D-Glucose. Melibiose + H2O <=> D-Galactose + D-Glucose (R01101, EC 3.2.1.22). Catalysed by alpha-galactosidase: melA.
* Stachyose <=> D-Gal alpha 1->6D-Gal alpha 1->6D-Glucose. Stachyose + H2O <=> D-Gal alpha 1->6D-Gal alpha 1->6D-Glucose + D-Fructose (R03635, EC 3.2.1.26). Catalysed by beta-fructofuranosidase: fruA, sacA.
* D-Gal alpha 1->6D-Gal alpha 1->6D-Glucose <=> D-Galactose. D-Gal alpha 1->6D-Gal alpha 1->6D-Glucose + H2O <=> D-Galactose + Melibiose (R05549, EC 3.2.1.22). Catalysed by alpha-galactosidase: melA.
* Raffinose <=> Stachyose. Stachyose + H2O <=> Raffinose + D-Galactose (R03634, EC 3.2.1.22). Catalysed by alpha-galactosidase: melA.
* sn-Glycerol 3-phosphate <=> Glycerone phosphate. sn-Glycerol 3-phosphate + NAD+ <=> Glycerone phosphate + NADH + H+ (R00842, EC 1.1.1.94). Catalysed by glycerol-3-phosphate dehydrogenase (NAD(P)+): gpsA (RBAU_2239).
* sn-Glycerol 3-phosphate <=> Glycerone phosphate. sn-Glycerol 3-phosphate + NADP+ <=> Glycerone phosphate + NADPH + H+ (R00844, EC 1.1.1.94). Catalysed by glycerol-3-phosphate dehydrogenase (NAD(P)+): gpsA.
* sn-Glycerol 3-phosphate <=> Glycerol. ATP + Glycerol <=> ADP + sn-Glycerol 3-phosphate (R00847, EC 2.7.1.30). Catalysed by glycerol kinase: glpK (RBAU_0918).
* sn-Glycerol 3-phosphate <=> Glycerone phosphate. sn-Glycerol 3-phosphate + FAD <=> Glycerone phosphate + FADH2 (R00848, EC 1.1.5.3). Catalysed by glycerol-3-phosphate dehydrogenase: glpD (RBAU_0919).
* sn-Glycerol 3-phosphate <=> 1-Acyl-sn-glycerol 3-phosphate. Acyl phosphate + sn-Glycerol 3-phosphate <=> 1-Acyl-sn-glycerol 3-phosphate + Orthophosphate (R12241, EC 2.3.1.275). Catalysed by acyl phosphate:glycerol-3-phosphate acyltransferase: plsY (RBAU_1765).
* 1,2-Diacyl-sn-glycerol <=> Phosphatidate. ATP + 1,2-Diacyl-sn-glycerol <=> ADP + Phosphatidate (R02240, EC 2.7.1.107). Catalysed by diacylglycerol kinase (ATP): dagK (RBAU_0692).
* 1,2-Diacyl-sn-glycerol <=> 3-D-Glucosyl-1,2-diacylglycerol. UDP-glucose + 1,2-Diacyl-sn-glycerol <=> UDP + 3-D-Glucosyl-1,2-diacylglycerol (R02689, EC 2.4.1.315). Catalysed by processive 1,2-diacylglycerol beta-glucosyltransferase: ugtP (RBAU_1970).
* 3-D-Glucosyl-1,2-diacylglycerol <=> Diglucosyldiacylglycerol. 3-D-Glucosyl-1,2-diacylglycerol + UDP-glucose <=> Diglucosyldiacylglycerol + UDP (R04377, EC 2.4.1.315). Catalysed by processive 1,2-diacylglycerol beta-glucosyltransferase: ugtP.
* Diglucosyldiacylglycerol <=> Glycerophosphoglycoglycerolipid. Phosphatidylglycerol + Diglucosyldiacylglycerol <=> 1,2-Diacyl-sn-glycerol + Glycerophosphoglycoglycerolipid (R05081, EC 2.7.8.20). Catalysed by lipoteichoic acid synthase: yfnI (RBAU_0723), ltaS (RBAU_0768), ltaSP (RBAU_3180).
* alpha-Kojibiosyldiacylglycerol <=> Glycerophosphoglycoglycerolipid. Phosphatidylglycerol + alpha-Kojibiosyldiacylglycerol <=> 1,2-Diacyl-sn-glycerol + Glycerophosphoglycoglycerolipid (R10849, EC 2.7.8.20). Catalysed by lipoteichoic acid synthase: yfnI, ltaS, ltaSP.
* N-Acetyl-D-glucosamine 6-phosphate <=> D-Glucosamine 6-phosphate. N-Acetyl-D-glucosamine 6-phosphate + H2O <=> D-Glucosamine 6-phosphate + Acetate (R02059, EC 3.5.1.25). Catalysed by N-acetylglucosamine-6-phosphate deacetylase: nagA (RBAU_3357).
* N-Acetyl-D-glucosamine 6-phosphate <=> N-Acetylmuramic acid 6-phosphate. (R)-Lactate + N-Acetyl-D-glucosamine 6-phosphate <=> N-Acetylmuramic acid 6-phosphate + H2O (R08555, EC 4.2.1.126). Catalysed by N-acetylmuramic acid 6-phosphate etherase: murQ (RBAU_0188).
* 3-(Methylthio)propanoate <=> 1,2-Dihydroxy-5-(methylthio)pent-1-en-3-one. 1,2-Dihydroxy-5-(methylthio)pent-1-en-3-one + Oxygen <=> 3-(Methylthio)propanoate + Formate + CO (R07363, EC 1.13.11.53). Catalysed by 1,2-dihydroxy-3-keto-5-methylthiopentene dioxygenase: mtnD.
* Phytic acid <=> D-myo-Inositol 1,2,4,5,6-pentakisphosphate. Phytic acid + H2O <=> D-myo-Inositol 1,2,4,5,6-pentakisphosphate + Orthophosphate (R03371, EC 3.1.3.8). Catalysed by 3-phytase: phy (RBAU_1934).
* Lactosylceramide <=> Globotriaosylceramide. H2O + Globotriaosylceramide <=> D-Galactose + Lactosylceramide (R05961, EC 3.2.1.22). Catalysed by alpha-galactosidase: melA.
* Pectate <=> 4-(4-Deoxy-alpha-D-gluc-4-enuronosyl)-D-galacturonate. Pectate <=> 4-(4-Deoxy-alpha-D-gluc-4-enuronosyl)-D-galacturonate + Pectate (R02361, EC 4.2.2.2). Catalysed by pectate lyase: pel (RBAU_0744).
* CDP-diacylglycerol <=> Phosphatidylglycerophosphate. CDP-diacylglycerol + sn-Glycerol 3-phosphate <=> CMP + Phosphatidylglycerophosphate (R01801, EC 2.7.8.5). Catalysed by CDP-diacylglycerol---glycerol-3-phosphate 3-phosphatidyltransferase: pgsA (RBAU_1653).
* Phosphatidylglycerophosphate <=> Phosphatidylglycerol. Phosphatidylglycerophosphate + H2O <=> Phosphatidylglycerol + Orthophosphate (R02029, EC 3.1.3.27). Catalysed by phosphatidylglycerophosphatase: yqeG (RBAU_2532).
* Cardiolipin <=> Phosphatidylglycerol. 2 Phosphatidylglycerol <=> Cardiolipin + Glycerol (R07390, EC 2.7.8.-). Catalysed by cardiolipin synthase A/B: clsA (RBAU_3511), clsB (RBAU_3570), ywiE (RBAU_3574).
* D-Glucose 6-phosphate <=> D-Glucose. ATP + D-Glucose <=> ADP + D-Glucose 6-phosphate (R00299, EC 2.7.1.2). Catalysed by glucokinase: glcK.
* D-Glucose 6-phosphate <=> D-Fructose 6-phosphate (R00771, EC 5.3.1.9). Catalysed by glucose-6-phosphate isomerase: pgi.
* D-Ornithine <=> 5-Amino-2-oxopentanoic acid. D-Ornithine + 2-Oxo acid <=> 5-Amino-2-oxopentanoic acid + D-Amino acid (R02459, EC 2.6.1.21). Catalysed by D-alanine transaminase: dat.
* Glutathione <=> Cys-Gly. Glutathione + H2O <=> Cys-Gly + L-Glutamate (R00494, EC 3.4.19.13). Catalysed by gamma-glutamyltranspeptidase / glutathione hydrolase: ggt (RBAU_1826), ywrD (RBAU_3467).
* Cys-Gly <=> Glycine + L-Cysteine. Cys-Gly + H2O <=> L-Cysteine + Glycine (R00899, EC 3.4.11.1). Catalysed by leucyl aminopeptidase: pepA (RBAU_3041).
* Glutathione <=> (5-L-Glutamyl)-L-amino acid. Glutathione + L-Amino acid <=> Cys-Gly + (5-L-Glutamyl)-L-amino acid (R01262, EC 2.3.2.2). Catalysed by gamma-glutamyltranspeptidase / glutathione hydrolase: ggt, ywrD.
* R-S-Glutathione <=> R-S-Cysteinylglycine. R-S-Glutathione + H2O <=> R-S-Cysteinylglycine + L-Glutamate (R03916, EC 2.3.2.2). Catalysed by gamma-glutamyltranspeptidase / glutathione hydrolase: ggt, ywrD.
* R-S-Cysteinylglycine <=> S-Substituted L-cysteine. R-S-Cysteinylglycine + H2O <=> S-Substituted L-cysteine + Glycine (R04951, EC 3.4.11.1). Catalysed by leucyl aminopeptidase: pepA.
* Glutathione <=> 5-Oxoproline + Cys-Gly. Glutathione <=> Cys-Gly + 5-Oxoproline (R11861, EC 4.3.2.7). Catalysed by glutathione-specific gamma-glutamylcyclotransferase: ykqA (RBAU_1407).
* Glutathione disulfide <=> Glutathione. Hydrogen peroxide + 2 Glutathione <=> Glutathione disulfide + 2 H2O (R00274, EC 1.11.1.9). Catalysed by glutathione peroxidase: bsaA (RBAU_1968).
* Nitroalkane <=> Nitrite. Ethylnitronate + Oxygen + Reduced FMN <=> Acetaldehyde + Nitrite + FMN + H2O (R00025, EC 1.13.12.16). Catalysed by nitronate monooxygenase: yrpB (RBAU_2960).
* (R)-Malate <=> Pyruvate. (R)-Malate + NAD+ <=> Pyruvate + CO2 + NADH + H+ (R00215, EC 1.1.1.83). Catalysed by tartrate dehydrogenase/decarboxylase / D-malate dehydrogenase: ycsA (RBAU_0568).
